One subsystem of Sc_iND750 (zenenhm85/FBA), a genome-scale metabolic model of Saccharomyces cerevisiae S288C: 14 reactions and 15 genes.

1. carnitine O acetyltransferase reverse direction peroxisomal, EC 2.3.1.7
   Acetyl CoA + L Carnitine -> O Acetylcarnitine + CoA  (peroxisome)
   Genes: CAT2

2. 1 pyrroline 5 carboxylate dehydrogenase mitochondrial, EC 1.2.1.88, 1.5.1.12
   1 Pyrroline 5 carboxylate + 2 H2O + NAD+ -> L Glutamate + H + Nicotinamide adenine dinucleotide reduced  (mitochondria)

3. phosphoglucosamine mutase, EC 5.4.2.10
   D Glucosamine 1 phosphate <-> D Glucosamine 6 phosphate  (cytosol)
   Genes: PCM1

4. N acetylglucosamine 6 phosphate synthase, EC 2.3.1.4
   Acetyl CoA + D Glucosamine 6 phosphate <-> N Acetyl D glucosamine 6 phosphate + CoA + H  (cytosol)
   Genes: GNA1

5. phosphoacetylglucosamine mutase, EC 5.4.2.3
   N Acetyl D glucosamine 6 phosphate <-> N Acetyl D glucosamine 1 phosphate  (cytosol)
   Genes: PCM1

6. UDP N acetylglucosamine diphosphorylase, EC 2.7.7.23
   N Acetyl D glucosamine 1 phosphate + H + UTP <-> Diphosphate + UDP N acetyl D galactosamine  (cytosol)
   Genes: QRI1

7. chitin synthase, EC 2.4.1.16
   UDP N acetyl D galactosamine -> Chitin monomer + H + UDP  (cytosol)
   Genes: CHS1 or CHS2 or CHS3

8. D1 pyrroline 5 carboxylate dehydrogenase mitochondrial, EC 1.5.1.12
   L Glutamate 5 semialdehyde + H2O + NADP+ -> L Glutamate + 2 H + Nicotinamide adenine dinucleotide phosphate reduced  (mitochondria)
   Genes: PUT2

9. 4 aminobutyrate transaminase, EC 2.6.1.19
   4 Aminobutanoate + 2 Oxoglutarate -> L Glutamate + Succinic semialdehyde  (cytosol)
   Genes: UGA1

10. Glutamate Decarboxylase, EC 4.1.1.15
   L Glutamate + H -> 4 Aminobutanoate + CO2  (cytosol)
   Genes: GAD1

11. glutamate dehydrogenase NAD, EC 1.4.1.2
   L Glutamate + H2O + NAD+ -> 2 Oxoglutarate + H + Nicotinamide adenine dinucleotide reduced + Ammonium  (cytosol)
   Genes: GDH2

12. glutamate dehydrogenase NADP, EC 1.4.1.4
   L Glutamate + H2O + NADP+ <-> 2 Oxoglutarate + H + Nicotinamide adenine dinucleotide phosphate reduced + Ammonium  (cytosol)
   Genes: GDH3 or GDH1

13. glutamate synthase NADH2, EC 1.4.1.14
   2 Oxoglutarate + L Glutamine + H + Nicotinamide adenine dinucleotide reduced -> 2 L Glutamate + NAD+  (cytosol)
   Genes: GLT1

14. succinate semialdehyde dehydrogenase NADP, EC 1.2.1.16
   H2O + NADP+ + Succinic semialdehyde -> 2 H + Nicotinamide adenine dinucleotide phosphate reduced + Succinate  (cytosol)
   Genes: UGA2

Subsystem: Glutamate metabolism